A KEGG organism pathway
Organism: Staphylococcus aureus subsp. aureus JH1 (MRSA/VSSA) (Prokaryotes > Bacteria > Bacilli > Staphylococcus)
Projected from a reference pathway through KEGG orthologs, so not all of it need apply to this organism.

Reactions:
- Ascorbate => L-Ascorbate 6-phosphate. Protein N(pi)-phospho-L-histidine + Ascorbate <=> Protein histidine + L-Ascorbate 6-phosphate (R07671, EC 2.7.1.194). Catalysed by ascorbate PTS system EIIA or EIIAB component: SaurJH1_0390; ascorbate PTS system EIIB component: SaurJH1_0389; ascorbate PTS system EIIC component: SaurJH1_0388.
- D-Glucuronolactone <=> D-Glucarate. D-Glucuronolactone + NAD+ + 2 H2O <=> D-Glucarate + NADH + H+ (R02957, EC 1.2.1.3). Catalysed by aldehyde dehydrogenase (NAD+): SaurJH1_2196, SaurJH1_0158.
- 2,5-Dioxopentanoate <=> 2-Oxoglutarate. 2,5-Dioxopentanoate + NADP+ + H2O <=> 2-Oxoglutarate + NADPH + H+ (R00264, EC 1.2.1.3). Catalysed by aldehyde dehydrogenase (NAD+): SaurJH1_2196, SaurJH1_0158.

This pathway is Ascorbate and aldarate metabolism - Staphylococcus aureus subsp. aureus JH1 (MRSA/VSSA).
KEGG pathway sah00053
Class: Metabolism > Carbohydrate metabolism
